A KEGG organism pathway
Organism: Helicobacter pylori F32 (Prokaryotes > Bacteria > Campylobacterota > Helicobacter)
Derived from the reference map by orthology, which does not show that the pathway is active here.

[Reactions]
  Glutathione => Cys-Gly + L-Glutamate. Glutathione + H2O <=> Cys-Gly + L-Glutamate (R00494, EC 3.4.19.13). Catalysed by gamma-glutamyltranspeptidase / glutathione hydrolase: ggt (HPF32_1054).
  Cys-Gly => Glycine + L-Cysteine. Cys-Gly + H2O <=> L-Cysteine + Glycine (R00899, EC 3.4.11.1). Catalysed by leucyl aminopeptidase: pepA (HPF32_0545).
  Glutathione + L-Amino acid => (5-L-Glutamyl)-L-amino acid + Cys-Gly. Glutathione + L-Amino acid <=> Cys-Gly + (5-L-Glutamyl)-L-amino acid (R01262, EC 2.3.2.2). Catalysed by gamma-glutamyltranspeptidase / glutathione hydrolase: ggt.
  R-S-Glutathione => R-S-Cysteinylglycine + L-Glutamate. R-S-Glutathione + H2O <=> R-S-Cysteinylglycine + L-Glutamate (R03916, EC 2.3.2.2). Catalysed by gamma-glutamyltranspeptidase / glutathione hydrolase: ggt.
  R-S-Cysteinylglycine => S-Substituted L-cysteine + Glycine. R-S-Cysteinylglycine + H2O <=> S-Substituted L-cysteine + Glycine (R04951, EC 3.4.11.1). Catalysed by leucyl aminopeptidase: pepA.
  NADP+ => NADPH. Isocitrate + NADP+ <=> 2-Oxoglutarate + CO2 + NADPH + H+ (R00267, EC 1.1.1.42). Catalysed by isocitrate dehydrogenase: icd (HPF32_1288).
  NADP+ => NADPH. beta-D-Glucose 6-phosphate + NADP+ <=> D-Glucono-1,5-lactone 6-phosphate + NADPH + H+ (R02736, EC 1.1.1.363, 1.1.1.49). Catalysed by glucose-6-phosphate 1-dehydrogenase: zwf (HPF32_1037).
  Putrescine => Spermidine. S-Adenosylmethioninamine + Putrescine <=> 5'-Methylthioadenosine + Spermidine (R01920, EC 2.5.1.16). Catalysed by spermidine synthase: speE (HPF32_0800).
  Cadaverine => Aminopropylcadaverine. S-Adenosylmethioninamine + Cadaverine <=> 5'-Methylthioadenosine + Aminopropylcadaverine (R08359, EC 2.5.1.16). Catalysed by spermidine synthase: speE.

The pathway described above: Glutathione metabolism - Helicobacter pylori F32
KEGG pathway heq00480
Class: Metabolism > Metabolism of other amino acids
